Lipopolysaccharide biosynthesis in Acinetobacter baumannii MDR TJ
Subsystem of AGORA2 Acinetobacter baumannii MDR TJ, a genome-scale metabolic model of Acinetobacter baumannii MDR TJ, version 2.01. It holds 30 reactions and 9 genes.

1. 3-deoxy-D-manno-octulosonic-acid 8-phosphate synthease, reversible (KDOPSr), EC 2.5.1.55
   D-Arabinose 5-phosphate + Water + Phosphoenolpyruvate <-> 3-Deoxy-D-manno-octulosonate 8-phosphate + hydrogenphosphate  (cytosol)
   Genes: ABTJ_RS08370

2. 3-deoxy-manno-octulosonate-8-phosphatase (KDOPP), EC 3.1.3.45
   Water + 3-Deoxy-D-manno-octulosonate 8-phosphate -> 3-Deoxy-D-manno-2-octulosonate + hydrogenphosphate  (cytosol)
   Genes: ABTJ_RS12210

3. 3-deoxy-manno-octulosonate cytidylyltransferase (KDOCT2), EC 2.7.7.38
   CTP + 3-Deoxy-D-manno-2-octulosonate -> CMP-3-deoxy-D-manno-octulosonate + Diphosphate  (cytosol)
   Genes: ABTJ_RS10360

4. 3-deoxy-D-manno-octulosonic acid transferase (CDOSKT), EC 2.4.99.13
   CMP-3-deoxy-D-manno-octulosonate + KDO-lipid IV(A) <-> CMP + proton + KDO(2)-lipid IV(A)  (cytosol)

5. Endotoxin Synthesis (lauroyl transferase) (EDTXS1), EC 2.3.1.-
   Dodecanoyl-ACP (n-C12:0ACP) + KDO(2)-lipid IV(A) -> acyl carrier protein + KDO(2)-lipid IV(A) with laurate  (cytosol)
   Genes: ABTJ_RS04250 or ABTJ_RS16520

6. Endotoxin Synthesis (myristoyl transferase) (EDTXS2), EC 2.3.1.-
   KDO(2)-lipid IV(A) with laurate + Myristoyl-ACP (n-C14:0ACP) -> acyl carrier protein + KDO(2)-lipid (A)  (cytosol)

7. heptosyltransferase I (LPS core synthesis) (HEPT1), EC 2.4.1.-
   ADP-L-glycero-D-manno-heptose + KDO(2)-lipid (A) -> ADP + proton + heptosyl-kdo2-lipidA  (cytosol)

8. heptosyltransferase II (LPS core synthesis) (HEPT2), EC 2.4.1.-
   ADP-L-glycero-D-manno-heptose + heptosyl-kdo2-lipidA -> ADP + proton + heptosyl-heptosyl-kdo2-lipidA  (cytosol)

9. LPS heptose kinase I (LPS core synthesis) (HEPK1), EC 2.7.1.166
   ATP + heptosyl-heptosyl-kdo2-lipidA -> ADP + proton + phospho-heptosyl-heptosyl-kdo2-lipidA  (cytosol)

10. heptosyltransferase III (LPS core synthesis) (HEPT3), EC 2.4.1.-
   ADP-L-glycero-D-manno-heptose + phospho-heptosyl-heptosyl-kdo2-lipidA -> ADP + proton + heptosyl-phospho-heptosyl-heptosyl-kdo2-lipidA  (cytosol)

11. LPS heptose kinase II (LPS core synthesis) (HEPK2), EC 2.7.1.167
   ATP + heptosyl-phospho-heptosyl-heptosyl-kdo2-lipidA -> ADP + proton + phospho-heptosyl-phospho-heptosyl-heptosyl-kdo2-lipidA  (cytosol)

12. 3-deoxy-D-manno-octulosonic acid transferase III (LPS core biosynthesis) (MOAT3C), EC 2.4.99.12
   CMP-3-deoxy-D-manno-octulosonate + phospho-heptosyl-phospho-heptosyl-heptosyl-kdo2-lipidA -> CMP + proton + kdo-phospho-heptosyl-phospho-heptosyl-heptosyl-kdo2-lipidA  (cytosol)

13. rhamnosyltransferase I (LPS core biosynthesis) (RHAT1), EC 2.4.1.-
   dTDP-L-rhamnose + kdo-phospho-heptosyl-phospho-heptosyl-heptosyl-kdo2-lipidA -> dTDP + proton + inner core oligosaccharide lipid A (E coli)  (cytosol)

14. glucosyltransferase I (LPS core synthesis) (GLCTR1), EC 2.4.1.-
   inner core oligosaccharide lipid A (E coli) + UDPglucose -> glucosyl-inner core oligosaccharide lipid A + proton + UDP  (cytosol)

15. galactosyltransferase I (LPS core synthesis) (GALT1), EC 2.4.1.-
   glucosyl-inner core oligosaccharide lipid A + UDPglucose -> galactosyl-glucosyl-inner core oligosaccharide lipid A + proton + UDP  (cytosol)

16. glucosyltransferase II (LPS core synthesis) (GLCTR2), EC 2.4.1.-
   galactosyl-glucosyl-inner core oligosaccharide lipid A + UDPglucose -> glucosyl-galactosyl-glucosyl-inner core oligosaccharide lipid A + proton + UDP  (cytosol)

17. glucosyltransferase III (LPS core synthesis) (GLCTR3), EC 2.4.1.-
   glucosyl-galactosyl-glucosyl-inner core oligosaccharide lipid A + UDPglucose -> glucosyl-glucosyl-galactosyl-glucosyl-inner core oligosaccharide lipid A + proton + UDP  (cytosol)

18. heptosyltransferase IV (LPS core synthesis) (HEPT4), EC 2.4.1.56
   ADP-L-glycero-D-manno-heptose + glucosyl-glucosyl-galactosyl-glucosyl-inner core oligosaccharide lipid A -> ADP + core oligosaccharide lipid A + proton  (cytosol)

19. 3-deoxy-D-manno-octulosonic acid transferase (MOAT), EC 2.4.99.12
   CMP-3-deoxy-D-manno-octulosonate + 2,3,23-Tetrakis(beta-hydroxymyristoyl)-D-glucosaminyl-1,6-beta-D-glucosamine 1,4-bisphosphate -> CMP + proton + KDO-lipid IV(A)  (cytosol)

20. sedoheptulose 7-phosphate isomerase (reversible) (S7PIr), EC 5.3.1.-
   Sedoheptulose 7-phosphate <-> D-Glycero-D-manno-heptose 7-phosphate  (cytosol)

21. D-glycero-D-manno-heptose 7-phosphate kinase (GMHEPK), EC 2.7.1.167, 2.7.7.70
   ATP + D-Glycero-D-manno-heptose 7-phosphate -> ADP + D-Glycero-D-manno-heptose 1,7-bisphosphate + proton  (cytosol)

22. D-glycero-D-manno-heptose 1,7-bisphosphate phosphatase (GMHEPPA), EC 3.1.3.82, 3.1.3.83
   D-Glycero-D-manno-heptose 1,7-bisphosphate + Water -> D-Glycero-D-manno-heptose 1-phosphate + hydrogenphosphate  (cytosol)

23. D-glycero-D-manno-hepose 1-phosphate adenyltransferase (GMHEPAT), EC 2.7.1.167, 2.7.7.70
   ATP + D-Glycero-D-manno-heptose 1-phosphate + proton -> ADP-D-glycero-D-manno-heptose + Diphosphate  (cytosol)

24. ADP-D-glycero-D-manno-heptose epimerase (AGMHE), EC 5.1.3.20
   ADP-D-glycero-D-manno-heptose -> ADP-L-glycero-D-manno-heptose  (cytosol)

25. dTDP-4-dehydrorhamnose reductase, reversible (TDPDRRr), EC 1.1.1.133
   dTDP-4-dehydro-6-deoxy-L-mannose(2-) + proton + Nicotinamide adenine dinucleotide phosphate - reduced <-> dTDP-L-rhamnose + Nicotinamide adenine dinucleotide phosphate  (cytosol)

26. UDP-3-O-acetylglucosamine deacetylase (UHGADA), EC 3.5.1.108
   Water + UDP-3-O-(3-hydroxytetradecanoyl)-N-acetylglucosamine -> Acetate + UDP-3-O-(3-hydroxytetradecanoyl)-D-glucosamine  (cytosol)
   Genes: ABTJ_RS00745

27. UDP-3-O-(3-hydroxymyristoyl)glucosamine acyltransferase (U23GAAT), EC 2.3.1.191
   (R)-3-Hydroxytetradecanoyl-[acyl-carrier protein] + UDP-3-O-(3-hydroxytetradecanoyl)-D-glucosamine -> acyl carrier protein + proton + UDP-2,3-bis(3-hydroxytetradecanoyl)glucosamine  (cytosol)
   Genes: ABTJ_RS07970

28. Lipid A disaccaride synthase (LPADSS), EC 2.4.1.182
   2,3-Bis(3-hydroxytetradecanoyl)-beta-D-glucosaminyl 1-phosphate + UDP-2,3-bis(3-hydroxytetradecanoyl)glucosamine -> proton + Lipid A Disaccharide + UDP  (cytosol)
   Genes: ABTJ_RS09900

29. Tetraacyldisaccharide 4kinase (TDSK), EC 2.7.1.130
   ATP + Lipid A Disaccharide -> ADP + proton + 2,3,23-Tetrakis(beta-hydroxymyristoyl)-D-glucosaminyl-1,6-beta-D-glucosamine 1,4-bisphosphate  (cytosol)
   Genes: ABTJ_RS10365

30. UDP-sugar hydrolase (USHD), EC 3.6.1.45
   Water + UDP-2,3-bis(3-hydroxytetradecanoyl)glucosamine -> 2 proton + 2,3-Bis(3-hydroxytetradecanoyl)-beta-D-glucosaminyl 1-phosphate + UMP  (cytosol)